One subsystem of Slophii42_110 (maureencarey/paradigm), a genome-scale metabolic model of an organism or community that the file does not name: 4 reactions and 2 genes.
The model file names no subsystems; reactions are grouped by the subsystem or pathway that their identifiers have in BiGG, VMH, KEGG or MetaCyc, so a group may be only a fragment of its pathway.

- ATP + H2O + L-Methionine => S-Adenosyl-L-methionine + Phosphate + Diphosphate in the cytosol. Methionine adenosyltransferase (EC 2.5.1.6), encoded by SLOPH_1599-t26_1-p1.
- S-Adenosyl-L-methionine + 2 3 Carboxy 3 aminopropyl L histidine => S-Adenosyl-L-homocysteine + 2 3 Carboxy 3 methylammonio propyl L histidine + H+ in the cytosol. Diphthine synthase (EC 2.1.1.98), encoded by SLOPH_279-t26_1-p1.
- S-Adenosyl-L-homocysteine + H2O => Adenosine + L-Homocysteine in the cytosol. Adenosylhomocysteinase (EC 3.3.1.1), no gene assigned.
- S-Adenosyl-L-methionine + L-Homocysteine => S-Adenosyl-L-homocysteine + H+ + L-Methionine in the cytosol. Homocysteine S-methyltransferase (EC 2.1.1.10), no gene assigned.

Genes: SLOPH_1599-t26_1-p1, SLOPH_279-t26_1-p1

Subsystem: Methionine Metabolism